645512.3 (emmamglass/ProbioticsAndWomensHealth): Glycerophospholipid metabolism
Organism: Jonquetella anthropi E3_33 E1
17 reactions and 13 genes.
The model file names no subsystems; reactions are grouped by the subsystem or pathway that their identifiers have in BiGG, VMH, KEGG or MetaCyc, so a group may be only a fragment of its pathway.
The model names genes by KEGG entries, such as lmay:DPV73_12325. These are probably homologs, not this organism's own genes.

1. Phsophatidyl-L-serine carboxy-lyase (rxn06090_c), EC 4.1.1.65
   ps_BS + H+ ⇌ Phosphatidylethanolamine + CO2  (cytosol)
   Genes: lmay:DPV73_12325 or lwl:FHG68_12300 or aco:Amico_0253

2. S-Adenosyl-L-methionine:phosphatidylethanolamine N-methyltransferase (rxn06091_c), EC 2.1.1.17
   S-Adenosyl-L-methionine + Phosphatidylethanolamine ⇌ Phosphatidyl-N-methylethanolamine + S-Adenosyl-homocysteine + H+  (cytosol)
   Genes: soo:FBF35_07240 or pms:KNP414_06519

3. S-Adenosyl-L-Methionine:Phosphatidyl-N-Dimethylethanolamine N-Methyltransferase (rxn32753_c), EC 2.1.1.71
   Phosphatidyl-N-dimethylethanolamine + S-Adenosyl-L-methionine ⇌ Lecithin + S-Adenosyl-homocysteine + H+  (cytosol)
   Genes: soo:FBF35_07240 or pms:KNP414_06519

4. Phosphatidyl-N-Methylethanolamine N-Methyltransferase (rxn33063_c), EC 2.1.1.71
   S-Adenosyl-L-methionine + Phosphatidyl-N-methylethanolamine ⇌ S-Adenosyl-homocysteine + H+ + Phosphatidyl-N-dimethylethanolamine  (cytosol)
   Genes: soo:FBF35_07240 or pms:KNP414_06519

5. L-2-Lysophosphatidylethanolamine aldehydohydrolase (rxn02450_c), EC 3.1.1.5
   L-1-Lysophosphatidylethanolamine + H2O ⇌ Carboxylic acid + Glycerophosphoethanolamine + H+  (cytosol)
   Genes: aym:YM304_37040

6. 1-Acyl-sn-glycero-3-phosphoethanolamine aldehydohydrolase (rxn06375_c), EC 3.1.1.5
   L-2-Lysophosphatidylethanolamine + H2O ⇌ Carboxylic acid + H+ + Glycerophosphoethanolamine  (cytosol)
   Genes: aym:YM304_37040

7. 2-Lysophosphatidylcholine Acylhydrolase (rxn15666_c), EC 3.1.1.5
   2-Lysolecithin + H2O ⇌ Carboxylic acid + H+ + Glycerophosphocholine  (cytosol)
   Genes: aym:YM304_37040

8. 2-Acyl-sn-glycero-3-phosphocholine acylhydrolase (rxn15365_c), EC 3.1.1.5
   3-Lysolecithin + H2O ⇌ Glycerophosphocholine + Fatty acid + H+  (cytosol)
   Genes: aym:YM304_37040

9. Sn-Glycero-3-Phosphocholine Glycerophosphohydrolase (rxn33398_c), EC 3.1.4.2, 3.1.4.46
   H2O + Glycerophosphocholine → Choline + H+ + Glycerol-3-phosphate  (cytosol)
   Genes: bpro:PMF13cell1_04834

10. 1.1.1.8-RXN (rxn37873_c), EC 1.1.1.94
   Glycerol-3-phosphate + NAD ⇌ Glycerone-phosphate + NADH + H+  (cytosol)
   Genes: amo:Anamo_0064

11. Glycerol-3-Phosphate Dehydrogenase (Nad(P)+)-(Nadp) (rxn31786_c), EC 1.1.1.94
   NADP + Glycerol-3-phosphate ⇌ NADPH + H+ + Glycerone-phosphate  (cytosol)
   Genes: amo:Anamo_0064

12. CDPdiacylglycerol:sn-glycerol-3-phosphate 3-phosphatidyltransferase (rxn06045_c), EC 2.7.8.5
   Glycerol-3-phosphate + CDP-diacylglycerol ⇌ CMP + H+ + Phosphatidylglycerophosphate  (cytosol)
   Genes: aco:Amico_1428

13. Phosphatidylglycerophosphate phosphohydrolase (rxn06080_c), EC 3.1.3.27
   Phosphatidylglycerophosphate + H2O ⇌ Phosphate + Phosphatidylglycerol  (cytosol)
   Genes: aco:Amico_0391

14. cardiolipin synthase (rxn07267_c), EC 2.7.8.-
   2 Phosphatidylglycerol ⇌ Glycerol + Cardiolipin  (cytosol)
   Genes: tli:Tlie_1663 or xph:XppCFBP6546_13635

15. CTP:sn-glycerol-3-phosphate cytidylyltransferase (rxn00621_c), EC 2.7.7.39
   CTP + Glycerol-3-phosphate ⇌ CDPglycerol + PPi  (cytosol)

16. Glycerophosphodiester phosphodiesterase (Glycerophosphoethanolamine) (rxn29959_c), EC 3.1.4.2, 3.1.4.46
   H2O + Glycerophosphoethanolamine → Aminoethanol + H+ + Glycerol-3-phosphate  (cytosol)
   Genes: bpro:PMF13cell1_04834

17. CTP:phosphatidate cytidyltransferase (rxn06043_c), EC 2.7.7.41
   1,2-diacyl-sn-glycerol 3-phosphate + CTP ⇌ CDP-diacylglycerol + PPi  (cytosol)
   Genes: tli:Tlie_1050